# Triacylglycerol Degradation TG(18:0/20:1(13Z)/20:1(11Z)) (SMP0012728, PW013591)

Organism: Arabidopsis thaliana
Category: Metabolite Pathway / Metabolic

## Summary
In higher plants, the primary seed storage reserve is triacylglycerol rather than carbohydrates. Thus, triacylglycerol degradation is an important pathway from which plants obtain energy for growth. First, triacylglycerol lipase, an enzyme localized to the oil body (storage vacuole) membrane, catalyzes the conversion of a triglyceride into a 1,2-diglyceride. Second, the predicted enzyme diglyceride lipase (coloured orange in the image) is theorized to catalyze the conversion of a 1,2-diglyceride iinto a 2-acylglycerol. Third, a 2-acylglycerol is spontaneously converted into a 1-monoglyceride. Fourth, acylhydrolase catalyzes the conversion of a 1-monoglyceride into glycerol. Fifth, glycerol kinase catalyzes the conversion of glycerol into glycerol 3-phosphate. Sixth, glycerol-3-phosphate dehydrogenase (coloured dark green in the image), localized to the mitochondrial inner membrane, catalyzes the conversion of glycerol 3-phosphate into glycerone phosphate.

## Reactions and transport
1. Water + TG(18:0/20:1(13Z)/20:1(11Z)) => Hydrogen Ion + DG(18:0/20:1(13Z)/0:0) + 11Z-Eicosenoic acid; enzyme: triacylglycerol lipase (SDP1); EC 3.1.1.3
2. Water + DG(18:0/20:1(13Z)/0:0) => Stearic acid + Hydrogen Ion + MG(0:0/20:1(13Z)/0:0); enzyme: diglyceride lipase (?); EC 3.1.1.34/3.1.1.79
3. MG(0:0/20:1(13Z)/0:0) => MG(20:1(13Z)/0:0/0:0); spontaneous
4. Water + MG(20:1(13Z)/0:0/0:0) => Glycerol + Paullinic acid + Hydrogen Ion; enzyme: acylhydrolase (DSEL); EC 3.1.1.23
5. Glycerol + Adenosine triphosphate <=> Adenosine diphosphate + Hydrogen Ion + Glycerol 3-phosphate; enzyme: glycerol kinase (NHO1); EC 2.7.1.30
6. Transport: Glycerol 3-phosphate [Cytosol] => Glycerol 3-phosphate [Mitochondrial Inner Membrane]; transporter: glycerol 3-phosphate transporter (?)
7. Glycerol 3-phosphate + an electron-transfer quinone => Glycerone phosphate + electron-transfer quinol; enzyme: glycerol-3-phosphate dehydrogenase (SDP6); EC 1.1.5.3

## Linked pathways
diacylglycerol and triacylglycerol biosynthesis via TG(18:0/20:1(13Z)/20:1(11Z))

## Proteins
glycerol kinase (NHO1, Q9M8L4); acylhydrolase (DSEL, O49523); glycerol 3-phosphate transporter (?, Z0Z000); glycerol-3-phosphate dehydrogenase (SDP6, Q9SS48); diglyceride lipase (?, Z0Z000); triacylglycerol lipase (SDP1, Q9LZA6)

## Metabolites
11Z-Eicosenoic acid; Adenosine diphosphate; Adenosine triphosphate; DG(18:0/20:1(13Z)/0:0); Glycerol; Glycerol 3-phosphate; Glycerone phosphate; Hydrogen Ion; MG(0:0/20:1(13Z)/0:0); MG(20:1(13Z)/0:0/0:0); Paullinic acid; Stearic acid; TG(18:0/20:1(13Z)/20:1(11Z)); Water; an electron-transfer quinone; electron-transfer quinol

## References
PMID 22303259, PMID 21477884, PMID 14756771, PMID 12586344, PMID 11130712, PMID 27862469, PMID 11130713